Cardiolipin Biosynthesis CL(22:5(7Z,10Z,13Z,16Z,19Z)/18:0/20:2(11Z,14Z)/22:5(4Z,7Z,10Z,13Z,16Z)) (SMP0695894)

Organism: Rattus norvegicus
Category: Metabolite Pathway / Metabolic

Summary:
Cardiolipin (CL) is an important component of the inner mitochondrial membrane where it constitutes about 20% of the total lipid composition. It is essential for the optimal function of numerous enzymes that are involved in mitochondrial energy metabolism (Wikipedia). Cardiolipin biosynthesis occurs mainly in the mitochondria, but there also exists an alternative synthesis route for CDP-diacylglycerol that takes place in the endoplasmic reticulum. This second route may supplement this pathway. All membrane-localized enzymes are coloured dark green in the image. First, dihydroxyacetone phosphate (or glycerone phosphate) from glycolysis is used by the cytosolic enzyme glycerol-3-phosphate dehydrogenase [NAD(+)] to synthesize sn-glycerol 3-phosphate. Second, the mitochondrial outer membrane enzyme glycerol-3-phosphate acyltransferase esterifies an acyl-group to the sn-1 position of sn-glycerol 3-phosphate to form 1-acyl-sn-glycerol 3-phosphate (lysophosphatidic acid or LPA). Third, the enzyme 1-acyl-sn-glycerol-3-phosphate acyltransferase converts LPA into phosphatidic acid (PA or 1,2-diacyl-sn-glycerol 3-phosphate) by esterifying an acyl-group to the sn-2 position of the glycerol backbone. PA is then transferred to the inner mitochondrial membrane to continue cardiolipin synthesis. Fourth, magnesium-dependent phosphatidate cytidylyltransferase catalyzes the conversion of PA into CDP-diacylglycerol. Fifth, CDP-diacylglycerol--glycerol-3-phosphate 3-phosphatidyltransferase synthesizes phosphatidylglycerophosphate (PGP). Sixth, phosphatidylglycerophosphatase and protein-tyrosine phosphatase dephosphorylates PGP to form phosphatidylglycerol (PG). Last, cardiolipin synthase catalyzes the synthesis of cardiolipin by transferring a phosphatidyl group from a second CDP-diacylglycerol to PG. It requires a divalent metal cation cofactor.

References:
PMID 15057822, PMID 22673903, PMID 15489334, PMID 15632090